Path2Models BMID000000140542: Lysine degradation
Organism: Bacillus atrophaeus (strain 1942)
14 reactions and 18 genes.
The model assigns no subsystems; reactions are grouped by the KEGG pathway of their KEGG reaction, so a group may be only a fragment of its pathway. Arrows are two-way because the pipeline did not curate directions.

1. (S)-3-Hydroxybutanoyl-CoA hydro-lyase, EC 4.2.1.-, 4.2.1.116, 4.2.1.17, 4.2.1.55
   H2O + crotonoyl-CoA(4-) ⇌ (S)-3-hydroxybutanoyl-CoA(4-)  (intracellular)
   Genes: BATR1942_12030 or MetaCyc_GHTA_587_MONOMER or MetaCyc_GHTA_2887_MONOMER

2. (S)-3-Hydroxybutanoyl-CoA:NAD+ oxidoreductase, EC 1.1.1.157, 1.1.1.211, 1.1.1.35
   H(+) + NADH(2-) + acetoacetyl-CoA(4-) ⇌ (S)-3-hydroxybutanoyl-CoA(4-) + NAD(+)  (intracellular)
   Genes: BATR1942_14340 or BATR1942_10385

3. 4-Trimethylammoniobutanal:NAD+ 1-oxidoreductase, EC 1.2.1.3, 1.2.1.47
   H2O + NAD(+) + 4-trimethylammoniobutanal ⇌ 2 H(+) + NADH(2-) + 4-(trimethylammonio)butanoate  (intracellular)
   Genes: BATR1942_01265 or BATR1942_08325 or BATR1942_16875 or BATR1942_19880

4. L-erythro-3,5-diaminohexanoate:NAD+ oxidoreductase (deaminating), EC 1.4.1.11, 1.4.1.-
   H(+) + NADH(2-) + NH4(+) + (5S)-5-amino-3-oxohexanoic acid zwitterion ⇌ (3S,5S)-3,5-diammoniohexanoate + H2O + NAD(+)  (intracellular)

5. (3S)-3,6-Diaminohexanoate 5,6-aminomutase, EC 5.4.3.3
   (3S)-3,6-diammoniohexanoate ⇌ (3S,5S)-3,5-diammoniohexanoate  (intracellular)

6. Acetyl-CoA:acetyl-CoA C-acetyltransferase, EC 2.3.1.16, 2.3.1.9
   CoA + acetoacetyl-CoA(4-) ⇌ 2 acetyl-CoA(4-)  (intracellular)
   Genes: BATR1942_10390

7. D-Lysine:2-oxocarboxylate aminotransferase, EC 2.6.1.21
   a 2-oxocarboxylate + D-lysinium(1+) ⇌ a D-amino acid + 6-amino-2-oxohexanoic acid zwitterion  (intracellular)
   Genes: BATR1942_02460

8. 2-Oxoadipate:lipoamde 2-oxidoreductase(decarboxylating and acceptor-succinylating), EC 1.2.4.2
   2 H(+) + 2-oxoadipate(2-) + Enzyme N6-(lipoyl)lysine ⇌ CO(2) + [Dihydrolipoyllysine-residue succinyltransferase] S-glutaryldihydrolipoyllysine  (intracellular)
   Genes: BATR1942_08355

9. Glutaryl-CoA:dihydrolipoamide S-succinyltransferase, EC 2.3.1.61
   dihydrolipoylprotein + glutaryl-CoA(5-) ⇌ CoA + [Dihydrolipoyllysine-residue succinyltransferase] S-glutaryldihydrolipoyllysine  (intracellular)
   Genes: BATR1942_08350

10. L-lysine carboxy-lyase (cadaverine-forming), EC 4.1.1.18
   H(+) + L-lysinium(1+) ⇌ CO(2) + cadaverine  (intracellular)
   Genes: MetaCyc_GHTA_3779_MONOMER

11. butanoyl-CoA:NADP+ 2,3-oxidoreductase, EC 1.3.1.86
   H(+) + crotonoyl-CoA(4-) + NADPH ⇌ butanoyl-CoA + NADP(+)  (intracellular)
   Genes: MetaCyc_GHTA_2077_MONOMER

12. L-lysine,NADPH:oxygen oxidoreductase (6-hydroxylating), EC 1.14.13.59
   H2O + N(6)-hydroxy-L-lysine zwitterion + NADP(+) ⇌ dioxygen + NADPH + L-lysinium(1+)  (intracellular)
   Genes: BATR1942_02540

13. L-Lysine 2,3-aminomutase, EC 5.4.3.2
   L-lysinium(1+) ⇌ (3S)-3,6-diammoniohexanoate  (intracellular)
   Genes: BATR1942_08565 or MetaCyc_GHTA_1714_MONOMER

14. L-3-Aminobutyryl-CoA ammonia-lyase, EC 4.3.1.14
   NH4(+) + crotonoyl-CoA(4-) ⇌ L-3-aminobutanoyl-CoA(3-)  (intracellular)